AGORA2 Staphylococcus sciuri subsp sciuri Z8: Tyrosine metabolism
Organism: Staphylococcus sciuri subsp sciuri Z8
5 reactions and 10 genes.

1. 3, 4-Dihydroxyphenylethyleneglycol:NAD+ Oxidoreductase, EC 1.1.1.1
   3,4-Dihydroxymandelaldehyde + H+ + NADH ⇌ 3,4-Dihydroxyphenylethyleneglycol + NAD+  (cytosol)
   Genes: g.244081.CDS.2434 or g.244081.CDS.2083 or g.244081.CDS.2035 or g.244081.CDS.942
   Rhea 31150; KEGG R04880; MetaNetX MNXR94833

2. 2-oxo-hept-3-ene-1,7-dioate hydratase, EC 4.2.1.-
   2-Oxohept-3-ene-1,7-dioate + H2O → 2,4-Dihydroxyhept-2-enedioate  (cytosol)
   Genes: g.244081.CDS.265
   MetaNetX MNXR83522

3. prephenate dehydrogenase, EC 1.3.1.12
   NAD+ + Prephenate → 3-(4-hydroxyphenyl)pyruvate + CO2 + NADH  (cytosol)
   Genes: g.244081.CDS.1351
   MetaNetX MNXR4402

4. Tyrosine Transaminase, EC 2.6.1.1, 2.6.1.5, 2.6.1.57, 2.6.1.9
   2-Oxoglutarate + L-tyrosine ⇌ 3-(4-hydroxyphenyl)pyruvate + L-glutamate  (cytosol)
   Genes: (g.244081.CDS.169 or g.244081.CDS.875) or (g.244081.CDS.1868 and (g.244081.CDS.1897 or g.244081.CDS.1868))
   KEGG R00734; MetaNetX MNXR105000

5. PrephenateNADP+ oxidoreductase(decarboxylating), EC 1.3.1.13
   NADP+ + Prephenate → 3-(4-hydroxyphenyl)pyruvate + CO2 + NADPH  (cytosol)
   Genes: g.244081.CDS.1351
   MetaNetX MNXR4403